blankName (saracardoso/Metabolic_Models): Peptide metabolism (part 1 of 2)
Organism: Homo sapiens
242 reactions.

1. Metabolism (Formation/Degradation) of AlaArgCys
   2 H2O + Alanyl-Arginyl-Cysteine -> alanine + arginine + cysteine  (cytosol) Closed in the default model.

2. Metabolism (Formation/Degradation) of ArgAlaAla
   arginine + D-alanyl-D-alanine -> H2O + Arginyl-Alanyl-Alanine  (cytosol)
   MetaNetX MNXR154704 Closed in the default model.

3. Metabolism (Formation/Degradation) of ArgGlyGly
   arginine + Glycyl-Glycine -> H2O + Arginyl-Glycyl-Glycine  (cytosol) Closed in the default model.

4. Metabolism (Formation/Degradation) of AlaArgGly
   2 H2O + Alanyl-Arginyl-Glycine -> alanine + arginine + glycine  (cytosol) Closed in the default model.

5. Metabolism (Formation/Degradation) of AlaAsnLeu
   2 H2O + Alanyl-Asparaginyl-Leucine -> alanine + asparagine + leucine  (cytosol) Closed in the default model.

6. Metabolism (Formation/Degradation) of AlaGlyLys
   2 H2O + Alanyl-Glycyl-Lysine -> alanine + glycine + lysine  (cytosol) Closed in the default model.

7. Metabolism (Formation/Degradation) of LysLysLys
   2 H2O + Lysyl-Lysyl-Lysine <-> 3 lysine  (cytosol)

8. Metabolism (Formation/Degradation) of AlaHisAla
   2 H2O + Alanyl-Histidyl-Alanine -> 2 alanine + histidine  (cytosol) Closed in the default model.

9. Metabolism (Formation/Degradation) of AlaLysThr
   2 H2O + Alanyl-Lysine-Threonine -> alanine + lysine + threonine  (cytosol) Closed in the default model.

10. Metabolism (Formation/Degradation) of ArgAlaPhe
   2 H2O + Arginyl-Alanine-Phenylalanine -> alanine + arginine + phenylalanine  (cytosol) Closed in the default model.

11. Metabolism (Formation/Degradation) of ArgAlaThr
   2 H2O + Arginyl-Alanyl-Threonine -> alanine + arginine + threonine  (cytosol) Closed in the default model.

12. Metabolism (Formation/Degradation) of ArgArg
   H2O + Arginyl-Arginine -> 2 arginine  (cytosol) Closed in the default model.

13. Metabolism (Formation/Degradation) of ArgArgLys
   2 H2O + Arginyl-Arginyl-Lysine -> 2 arginine + lysine  (cytosol) Closed in the default model.

14. Metabolism (Formation/Degradation) of ArgArgMet
   2 H2O + Arginyl-Arginyl-Metheonine -> 2 arginine + methionine  (cytosol) Closed in the default model.

15. Metabolism (Formation/Degradation) of ArgCysGly
   2 H2O + Arginyl-Cystinyl-Glycine -> arginine + cysteine + glycine  (cytosol) Closed in the default model.

16. Metabolism (Formation/Degradation) of ArgCysSer
   2 H2O + Arginyl-Cystinyl-Serine -> arginine + cysteine + serine  (cytosol) Closed in the default model.

17. Metabolism (Formation/Degradation) of ArgGluGlu
   2 H2O + Arginyl-Glutamyl-Glutamate -> arginine + 2 glutamate  (cytosol) Closed in the default model.

18. Metabolism (Formation/Degradation) of ArgGluPro
   2 H2O + Arginyl-Glutamyl-Proline -> arginine + glutamate + proline  (cytosol) Closed in the default model.

19. Metabolism (Formation/Degradation) of ArgHisThr
   2 H2O + Arginyl-Histidyl-Threonine -> arginine + histidine + threonine  (cytosol) Closed in the default model.

20. Metabolism (Formation/Degradation) of ArgLeuPhe
   2 H2O + Arginyl-Leucyl-Phenylalanine -> arginine + leucine + phenylalanine  (cytosol) Closed in the default model.

21. Metabolism (Formation/Degradation) of ArgLysAsp
   2 H2O + Arginyl-Lysyl-Aspartate -> arginine + aspartate + lysine  (cytosol) Closed in the default model.

22. Metabolism (Formation/Degradation) of ArgPheArg
   2 H2O + Arginyl-Phenylalanine-Arginine -> 2 arginine + phenylalanine  (cytosol) Closed in the default model.

23. Metabolism (Formation/Degradation) of ArgProMet
   2 H2O + Arginyl-Prolyl-Methionine -> arginine + methionine + proline  (cytosol) Closed in the default model.

24. Metabolism (Formation/Degradation) of ArgProThr
   2 H2O + Arginyl-Prolyl-Threonine -> arginine + proline + threonine  (cytosol) Closed in the default model.

25. Metabolism (Formation/Degradation) of ArgSerSer
   2 H2O + Arginyl-Seryl-Serine -> arginine + 2 serine  (cytosol) Closed in the default model.

26. Metabolism (Formation/Degradation) of ArgtyrVal
   2 H2O + Argtyrval -> arginine + tyrosine + valine  (cytosol) Closed in the default model.

27. Metabolism (Formation/Degradation) of ArgValCys
   2 H2O + Arginyl-Valyl-Cysteine -> arginine + cysteine + valine  (cytosol) Closed in the default model.

28. Metabolism (Formation/Degradation) of ArgValTrp
   2 H2O + Arginyl-Valyl-Tryptophan -> arginine + tryptophan + valine  (cytosol) Closed in the default model.

29. Metabolism (Formation/Degradation) of TrpGlyLeu
   tryptophan + Glycylleucine -> H2O + Tryptophanyl-Glycyl-Leucine  (cytosol) Closed in the default model.

30. Metabolism (Formation/Degradation) of TrpGlyPhe
   tryptophan + Glycyl-Phenylalanine -> H2O + Tryptophanyl-Glycyl-Phenylalanine  (cytosol) Closed in the default model.

31. Metabolism (Formation/Degradation) of TrpProGly
   tryptophan + L-Prolinylglycine -> H+ + H2O + Tryptophanyl-Prolyl-Glycine  (cytosol) Closed in the default model.

32. Metabolism (Formation/Degradation) of AsnAsnArg
   2 H2O + Asparaginyl-Asparaginyl-Arginine -> arginine + 2 asparagine  (cytosol) Closed in the default model.

33. Metabolism (Formation/Degradation) of AsnCysCys
   2 H2O + Asparaginyl-Cysteinyl-Cysteine -> asparagine + 2 cysteine  (cytosol) Closed in the default model.

34. Metabolism (Formation/Degradation) of AsnMetPro
   2 H2O + Asparaginyl-Methionyl-Proline -> asparagine + methionine + proline  (cytosol) Closed in the default model.

35. Metabolism (Formation/Degradation) of AsnPheAsp
   2 H2O + Asparaginyl-Phenylalanyl-Aspartate -> asparagine + aspartate + phenylalanine  (cytosol) Closed in the default model.

36. Metabolism (Formation/Degradation) of AsnPheCys
   2 H2O + Asparaginyl-Phenylalanyl-Cysteine -> asparagine + cysteine + phenylalanine  (cytosol) Closed in the default model.

37. Metabolism (Formation/Degradation) of AsntyrGly
   2 H2O + Asparaginyl-Tyrosyl-Glycine -> asparagine + glycine + tyrosine  (cytosol) Closed in the default model.

38. Metabolism (Formation/Degradation) of AsntyrPhe
   2 H2O + Asparaginyl-Tyrosyl-Phenylalanine -> asparagine + phenylalanine + tyrosine  (cytosol) Closed in the default model.

39. Metabolism (Formation/Degradation) of AsntyrThr
   2 H2O + Asparaginyl-Tyrosyl-Threonine -> asparagine + threonine + tyrosine  (cytosol) Closed in the default model.

40. Metabolism (Formation/Degradation) of AspAlaArg
   2 H2O + Asparaginyl-Alanyl-Arginine -> alanine + arginine + aspartate  (cytosol) Closed in the default model.

41. Metabolism (Formation/Degradation) of AspAsnGlu
   2 H2O + Aspartyl-Asparaginyl-Glutamate -> asparagine + aspartate + glutamate  (cytosol) Closed in the default model.

42. Metabolism (Formation/Degradation) of AspGlu
   H2O + Aspartyl-Glutamate -> aspartate + glutamate  (cytosol) Closed in the default model.

43. Metabolism (Formation/Degradation) of AspGluPro
   2 H2O + Aspartyl-Glutamyl-Proline -> aspartate + glutamate + proline  (cytosol) Closed in the default model.

44. Metabolism (Formation/Degradation) of AspGluTrp
   2 H2O + Aspartyl-Glutamyl-Tryptophan -> aspartate + glutamate + tryptophan  (cytosol) Closed in the default model.

45. Metabolism (Formation/Degradation) of AspHisCys
   2 H2O + Aspartyl-Histidyl-Cysteine -> aspartate + cysteine + histidine  (cytosol) Closed in the default model.

46. Metabolism (Formation/Degradation) of AspHisPro
   2 H2O + Aspartyl-Histidyl-Proline -> aspartate + histidine + proline  (cytosol) Closed in the default model.

47. Metabolism (Formation/Degradation) of AspLysGlu
   2 H2O + Aspartyl-Lysyl-Glutamate -> aspartate + glutamate + lysine  (cytosol) Closed in the default model.

48. Metabolism (Formation/Degradation) of AspLysHis
   2 H2O + Aspartyl-Lysyl-Histidine -> aspartate + histidine + lysine  (cytosol) Closed in the default model.

49. Metabolism (Formation/Degradation) of AspMetAsp
   2 H2O + Aspartyl-Methionyl-Aspartate -> 2 aspartate + methionine  (cytosol) Closed in the default model.

50. Metabolism (Formation/Degradation) of AspProLys
   2 H2O + Aspartyl-Prolyl-Lysine -> aspartate + lysine + proline  (cytosol) Closed in the default model.

51. Metabolism (Formation/Degradation) of AspValAsn
   2 H2O + Aspartyl-Valyl-Asparagine -> asparagine + aspartate + valine  (cytosol) Closed in the default model.

52. Metabolism (Formation/Degradation) of CysAsnMet
   2 H2O + Cystyl-Asparaginyl-Methionine -> asparagine + cysteine + methionine  (cytosol) Closed in the default model.

53. Metabolism (Formation/Degradation) of CysAspPhe
   2 H2O + Cystyl-Aspartyl-Phenylalanine -> aspartate + cysteine + phenylalanine  (cytosol) Closed in the default model.

54. Metabolism (Formation/Degradation) of CysCys
   H2O + Cystyl-Cysteine -> 2 cysteine  (cytosol) Closed in the default model.

55. Metabolism (Formation/Degradation) of CysGlnMet
   2 H2O + Cystyl-Glutaminyl-Methionine -> cysteine + glutamine + methionine  (cytosol) Closed in the default model.

56. Metabolism (Formation/Degradation) of CysGluHis
   2 H2O + Cystyl-Glutamyl-Histidine -> cysteine + glutamate + histidine  (cytosol) Closed in the default model.

57. Metabolism (Formation/Degradation) of CysGluTrp
   2 H2O + Cystyl-Glutamyl-Tryptophan -> cysteine + glutamate + tryptophan  (cytosol) Closed in the default model.

58. Metabolism (Formation/Degradation) of CysLeuThr
   2 H2O + Cystyl-Leucyl-Threonine -> cysteine + leucine + threonine  (cytosol) Closed in the default model.

59. Metabolism (Formation/Degradation) of CysSerMet
   2 H2O + Cystyl-Seryl-Methionine -> cysteine + methionine + serine  (cytosol) Closed in the default model.

60. Metabolism (Formation/Degradation) of CystyrAsn
   2 H2O + Cystyl-Tyrosyl-Asparagine -> asparagine + cysteine + tyrosine  (cytosol) Closed in the default model.

61. Metabolism (Formation/Degradation) of GlnAsnGln
   2 H2O + Glutaminyl-Asparaginyl-Glutamine -> asparagine + 2 glutamine  (cytosol) Closed in the default model.

62. Metabolism (Formation/Degradation) of GlnHisHis
   2 H2O + Glutaminyl-Histidyl-Histidine -> glutamine + 2 histidine  (cytosol) Closed in the default model.

63. Metabolism (Formation/Degradation) of GlnHisLys
   2 H2O + Glutaminyl-Histidyl-Lysine -> glutamine + histidine + lysine  (cytosol) Closed in the default model.

64. Metabolism (Formation/Degradation) of GlnLysLys
   2 H2O + Glutaminyl-Lysyl-Lysine -> glutamine + 2 lysine  (cytosol) Closed in the default model.

65. Metabolism (Formation/Degradation) of GlnLysTrp
   2 H2O + Glutaminyl-Lysyl-Tryptophan -> glutamine + lysine + tryptophan  (cytosol) Closed in the default model.

66. Metabolism (Formation/Degradation) of GlnProGlu
   2 H2O + Glutaminyl-Prolyl-Glutamate -> glutamate + glutamine + proline  (cytosol) Closed in the default model.

67. Metabolism (Formation/Degradation) of GlnTrpGlu
   2 H2O + Glutaminyl-Tryptophanyl-Glutamate -> glutamate + glutamine + tryptophan  (cytosol) Closed in the default model.

68. Metabolism (Formation/Degradation) of GlntyrLeu
   2 H2O + Glutaminyl-Tyrosyl-Leucine -> glutamine + leucine + tyrosine  (cytosol) Closed in the default model.

69. Metabolism (Formation/Degradation) of GluArgLeu
   2 H2O + Glutaminyl-Arginyl-Leucine -> arginine + glutamate + leucine  (cytosol) Closed in the default model.

70. Metabolism (Formation/Degradation) of GluAsnLeu
   2 H2O + Glutaminyl-Asparaginyl-Leucine -> asparagine + glutamate + leucine  (cytosol) Closed in the default model.

71. Metabolism (Formation/Degradation) of GluGlu
   H2O + Glutamyl-Glutamate -> 2 glutamate  (cytosol) Closed in the default model.

72. Metabolism (Formation/Degradation) of GluIleLys
   2 H2O + Glutamyl-Isoleucyl-Lysine -> glutamate + isoleucine + lysine  (cytosol) Closed in the default model.

73. Metabolism (Formation/Degradation) of GluLeu
   H2O + Glutamyl-Leucine -> glutamate + leucine  (cytosol) Closed in the default model.

74. Metabolism (Formation/Degradation) of GluMet
   H2O + Glutamyl-Methionine -> glutamate + methionine  (cytosol) Closed in the default model.

75. Metabolism (Formation/Degradation) of GluMetHis
   2 H2O + Glutamyl-Methioninyl-Histidine -> glutamate + histidine + methionine  (cytosol) Closed in the default model.

76. Metabolism (Formation/Degradation) of GluThr
   H2O + Glutamyl-Threonine -> glutamate + threonine  (cytosol) Closed in the default model.

77. Metabolism (Formation/Degradation) of GluThrLys
   2 H2O + Glutamyl-Threonyl-Lysine -> glutamate + lysine + threonine  (cytosol) Closed in the default model.

78. Metabolism (Formation/Degradation) of GluTrpAla
   2 H2O + Glutamyl-Tryptophanyl-Alanine -> alanine + glutamate + tryptophan  (cytosol) Closed in the default model.

79. Metabolism (Formation/Degradation) of GlyHisAsn
   2 H2O + Glycyl-Histidyl-Asparagine -> asparagine + glycine + histidine  (cytosol) Closed in the default model.

80. Metabolism (Formation/Degradation) of GlyHisLys
   2 H2O + Glycyl-Histidyl-Lysine -> glycine + histidine + lysine  (cytosol) Closed in the default model.

81. Metabolism (Formation/Degradation) of GlyLysCys
   2 H2O + Glycyl-Lysyl-Cysteine -> cysteine + glycine + lysine  (cytosol) Closed in the default model.

82. Metabolism (Formation/Degradation) of GlyLysPhe
   2 H2O + Glycyl-Lysyl-Phenylalanine -> glycine + lysine + phenylalanine  (cytosol) Closed in the default model.

83. Metabolism (Formation/Degradation) of GlytyrLys
   2 H2O + Glycyl-Tyrosyl-Lysine -> glycine + lysine + tyrosine  (cytosol) Closed in the default model.

84. Metabolism (Formation/Degradation) of GlyValHis
   2 H2O + Glycyl-Valyl-Histidine -> glycine + histidine + valine  (cytosol) Closed in the default model.

85. Metabolism (Formation/Degradation) of HisArgCys
   2 H2O + Histidyl-Arginyl-Cysteine -> arginine + cysteine + histidine  (cytosol) Closed in the default model.

86. Metabolism (Formation/Degradation) of HisArgSer
   2 H2O + Histidyl-Arginyl-Serine -> arginine + histidine + serine  (cytosol) Closed in the default model.

87. Metabolism (Formation/Degradation) of HisAsp
   H2O + Histidyl-Aspartate -> aspartate + histidine  (cytosol) Closed in the default model.

88. Metabolism (Formation/Degradation) of HisCysCys
   2 H2O + Histidyl-Cystyl-Cysteine -> 2 cysteine + histidine  (cytosol) Closed in the default model.

89. Metabolism (Formation/Degradation) of HisGlnAla
   2 H2O + Histidyl-Glutaminyl-Alanine -> alanine + glutamine + histidine  (cytosol) Closed in the default model.

90. Metabolism (Formation/Degradation) of HisGlu
   H2O + Histidyl-Glutamate -> glutamate + histidine  (cytosol) Closed in the default model.

91. Metabolism (Formation/Degradation) of HisGluGln
   2 H2O + Histidyl-Glutamyl-Glutamine -> glutamate + glutamine + histidine  (cytosol) Closed in the default model.

92. Metabolism (Formation/Degradation) of HisGlyLys
   2 H2O + Histidyl-Lysyl-Lysine -> glycine + histidine + lysine  (cytosol) Closed in the default model.

93. Metabolism (Formation/Degradation) of HisHisLys
   2 H2O + Histidyl-Histidyl-Lysine -> 2 histidine + lysine  (cytosol) Closed in the default model.

94. Metabolism (Formation/Degradation) of HisLysAla
   2 H2O + Histidyl-Lysyl-Alanine -> alanine + histidine + lysine  (cytosol) Closed in the default model.

95. Metabolism (Formation/Degradation) of HisLysGlu
   2 H2O + Histidyl-Lysyl-Glutamate -> glutamate + histidine + lysine  (cytosol) Closed in the default model.

96. Metabolism (Formation/Degradation) of HisLysIle
   2 H2O + Histidyl-Lysyl-Isoleucine -> histidine + isoleucine + lysine  (cytosol) Closed in the default model.

97. Metabolism (Formation/Degradation) of HisLysThr
   2 H2O + Histidyl-Lysyl-Threonine -> histidine + lysine + threonine  (cytosol) Closed in the default model.

98. Metabolism (Formation/Degradation) of HisLysVal
   2 H2O + Histidyl-Lysyl-Valine -> histidine + lysine + valine  (cytosol) Closed in the default model.

99. Metabolism (Formation/Degradation) of HisMet
   H2O + Histidyl-Methionine -> histidine + methionine  (cytosol) Closed in the default model.

100. Metabolism (Formation/Degradation) of HisMetGln
   2 H2O + Histidyl-Methionyl-Glutamine -> glutamine + histidine + methionine  (cytosol) Closed in the default model.

101. Metabolism (Formation/Degradation) of HisPheArg
   2 H2O + Histidyl-Phenylalanyl-Arginine -> arginine + histidine + phenylalanine  (cytosol) Closed in the default model.

102. Metabolism (Formation/Degradation) of HisProLys
   2 H2O + Histidyl-Prolyl-Lysine -> histidine + lysine + proline  (cytosol) Closed in the default model.

103. Metabolism (Formation/Degradation) of HisTrpHis
   2 H2O + Histidyl-Tryptophanyl-Histidine -> 2 histidine + tryptophan  (cytosol) Closed in the default model.

104. Metabolism (Formation/Degradation) of IleArgIle
   2 H2O + Isoleucyl-Arginyl-Isoleucine -> arginine + 2 isoleucine  (cytosol) Closed in the default model.

105. Metabolism (Formation/Degradation) of IleAsnHis
   2 H2O + Isoleucyl-Asparaginyl-Histidine -> asparagine + histidine + isoleucine  (cytosol) Closed in the default model.

106. Metabolism (Formation/Degradation) of IleAsp
   H2O + Isolecyl-Aspartate -> aspartate + isoleucine  (cytosol) Closed in the default model.

107. Metabolism (Formation/Degradation) of IleGlnGlu
   2 H2O + Isolecyl-Glutaminyl-Glutamate -> glutamate + glutamine + isoleucine  (cytosol) Closed in the default model.

108. Metabolism (Formation/Degradation) of IleGlyArg
   2 H2O + Isolecyl-Glycyl-Arginine -> arginine + glycine + isoleucine  (cytosol) Closed in the default model.

109. Metabolism (Formation/Degradation) of IleProLys
   2 H2O + Isolecyl-Prolyl-Lysine -> isoleucine + lysine + proline  (cytosol) Closed in the default model.

110. Metabolism (Formation/Degradation) of IleSerArg
   2 H2O + Isolecyl-Seryl-Arginine -> arginine + isoleucine + serine  (cytosol) Closed in the default model.

111. Metabolism (Formation/Degradation) of IleTrptyr
   2 H2O + Isolecyl-Tryptophanyl-Tyrosine -> isoleucine + tryptophan + tyrosine  (cytosol) Closed in the default model.

112. Metabolism (Formation/Degradation) of LeuAlaArg
   2 H2O + Leucyl-Alanyl-Arginine -> alanine + arginine + leucine  (cytosol) Closed in the default model.

113. Metabolism (Formation/Degradation) of LeuAsnAsp
   2 H2O + Leucyl-Asparaginyl-Aspartate -> asparagine + aspartate + leucine  (cytosol) Closed in the default model.

114. Metabolism (Formation/Degradation) of LeuAspLys
   2 H2O + Leucyl-Aspartyl-Lysine -> aspartate + leucine + lysine  (cytosol) Closed in the default model.

115. Metabolism (Formation/Degradation) of LeuLeuTrp
   2 H2O + Leucyl-Leucyl-Tryptophan -> 2 leucine + tryptophan  (cytosol) Closed in the default model.

116. Metabolism (Formation/Degradation) of LeuPro
   H2O + Leucyl-Proline -> leucine + proline  (cytosol) Closed in the default model.

117. Metabolism (Formation/Degradation) of LeuProArg
   2 H2O + Leucyl-Prolyl-Arginine -> arginine + leucine + proline  (cytosol) Closed in the default model.

118. Metabolism (Formation/Degradation) of LeuSerTrp
   2 H2O + Leucyl-Seryl-Tryptophan -> leucine + serine + tryptophan  (cytosol) Closed in the default model.

119. Metabolism (Formation/Degradation) of LeuTrp
   H2O + Leucyl-Tryptophan -> leucine + tryptophan  (cytosol) Closed in the default model.

120. Metabolism (Formation/Degradation) of LeuTrpArg
   2 H2O + Leucyl-Tryptophanyl-Arginine -> arginine + leucine + tryptophan  (cytosol) Closed in the default model.

121. Metabolism (Formation/Degradation) of Leutyrtyr
   2 H2O + Leucyl-Tyrosyl-Tyrosine -> leucine + 2 tyrosine  (cytosol) Closed in the default model.

122. Metabolism (Formation/Degradation) of LeuVal
   H2O + Leucyl-Valine -> leucine + valine  (cytosol) Closed in the default model.

123. Metabolism (Formation/Degradation) of LysArgLeu
   H+ + 2 H2O + Lysyl-Arginyl-Leucine -> arginine + leucine + lysine  (cytosol) Closed in the default model.